Cardiolipin Biosynthesis CL(i-13:0/i-12:0/i-14:0/a-13:0) (SMP0057029, PW057950)

Organism: Homo sapiens
Category: Disease

Summary:
Cardiolipin (CL) is an important component of the inner mitochondrial membrane where it constitutes about 20% of the total lipid composition. It is essential for the optimal function of numerous enzymes that are involved in mitochondrial energy metabolism. (Wikipedia) Cardiolipin biosynthesis occurs mainly in the mitochondria, but there also exists an alternative synthesis route for CDP-diacylglycerol that takes place in the endoplasmic reticulum. This second route may supplement this pathway. All membrane-localized enzymes are coloured dark green in the image. First, dihydroxyacetone phosphate (or glycerone phosphate) from glycolysis is used by the cytosolic enzyme glycerol-3-phosphate dehydrogenase [NAD(+)] to synthesize sn-glycerol 3-phosphate. Second, the mitochondrial outer membrane enzyme glycerol-3-phosphate acyltransferase esterifies an acyl-group to the sn-1 position of sn-glycerol 3-phosphate to form 1-acyl-sn-glycerol 3-phosphate (lysophosphatidic acid or LPA). Third, the enzyme 1-acyl-sn-glycerol-3-phosphate acyltransferase converts LPA into phosphatidic acid (PA or 1,2-diacyl-sn-glycerol 3-phosphate) by esterifying an acyl-group to the sn-2 position of the glycerol backbone. PA is then transferred to the inner mitochondrial membrane to continue cardiolipin synthesis. Fourth, magnesium-dependent phosphatidate cytidylyltransferase catalyzes the conversion of PA into CDP-diacylglycerol. Fifth, CDP-diacylglycerol--glycerol-3-phosphate 3-phosphatidyltransferase synthesizes phosphatidylglycerophosphate (PGP). Sixth, phosphatidylglycerophosphatase and protein-tyrosine phosphatase dephosphorylates PGP to form phosphatidylglycerol (PG). Last, cardiolipin synthase catalyzes the synthesis of cardiolipin by transferring a phosphatidyl group from a second CDP-diacylglycerol to PG. It requires a divalent metal cation cofactor. Newly synthesized cardiolipins undergo remodeling, a process carried out by the enzyme tafazzin. A mutated tafazzin gene disrupts this post-synthetic remodeling and causes Barth syndrome (BTHS), an X-linked human disease (PMID: 16973164). BTHS patients seem to lack acyl specificity and consequently, many potential cardiolipin species can exist (PMID: 16226238).

Proteins:
Phosphatidate cytidylyltransferase 2 (CDS2, O95674); Cardiolipin synthase (CRLS1, Q9UJA2); CDP-diacylglycerol--glycerol-3-phosphate 3-phosphatidyltransferase, mitochondrial (PGS1, Q32NB8); Glycerol-3-phosphate acyltransferase 1, mitochondrial (GPAM, Q9HCL2); Glycerol-3-phosphate dehydrogenase [NAD(+)], cytoplasmic (GPD1, P21695); Phosphatidylglycerophosphatase and protein-tyrosine phosphatase 1 (PTPMT1, Q8WUK0); 1-acyl-sn-glycerol-3-phosphate acyltransferase epsilon (AGPAT5, Q9NUQ2)

Metabolites:
CDP-DG(i-13:0/i-12:0); CDP-DG(i-14:0/a-13:0); CL(i-13:0/i-12:0/i-14:0/a-13:0); Coenzyme A; Cytidine monophosphate; Cytidine triphosphate; Dihydroxyacetone phosphate; Glycerol 3-phosphate; Hydrogen Ion; Isododecanoyl-CoA; Isotridecanoyl-CoA; LPA(i-13:0/0:0); NAD; NADH; PA(i-13:0/i-12:0); PG(i-13:0/i-12:0); PGP(i-13:0/i-12:0); Phosphate; Pyrophosphate; Water

Reactions:
1. NADH + Dihydroxyacetone phosphate + Hydrogen Ion => NAD + Glycerol 3-phosphate; catalysed by Glycerol-3-phosphate dehydrogenase [NAD(+)], cytoplasmic (GPD1)
2. Isotridecanoyl-CoA + Glycerol 3-phosphate => Coenzyme A + LPA(i-13:0/0:0); catalysed by Glycerol-3-phosphate acyltransferase 1, mitochondrial (GPAM)
3. LPA(i-13:0/0:0) + Isododecanoyl-CoA => Coenzyme A + PA(i-13:0/i-12:0); catalysed by 1-acyl-sn-glycerol-3-phosphate acyltransferase epsilon (AGPAT5)
4. Cytidine triphosphate + PA(i-13:0/i-12:0) => CDP-DG(i-13:0/i-12:0) + Pyrophosphate; catalysed by Phosphatidate cytidylyltransferase 2 (CDS2); EC 2.7.7.41
5. CDP-DG(i-13:0/i-12:0) + Glycerol 3-phosphate => Cytidine monophosphate + PGP(i-13:0/i-12:0); catalysed by CDP-diacylglycerol--glycerol-3-phosphate 3-phosphatidyltransferase, mitochondrial (PGS1); EC 2.7.8.5
6. Water + PGP(i-13:0/i-12:0) => PG(i-13:0/i-12:0) + Phosphate; catalysed by Phosphatidylglycerophosphatase and protein-tyrosine phosphatase 1 (PTPMT1)
7. CDP-DG(i-14:0/a-13:0) + PG(i-13:0/i-12:0) => Cytidine monophosphate + CL(i-13:0/i-12:0/i-14:0/a-13:0); catalysed by Cardiolipin synthase (CRLS1)

Linked pathways:
Glycolysis via Dihydroxyacetone phosphate

References:
PMID 16678169, PMID 21173190, PMID 22409430, PMID 18238778, PMID 16460752, PMID 24549054, PMID 7772607, PMID 14702039, PMID 17974005